Transport, Inner Membrane in an organism or community that the file does not name (part 2 of 2)
Subsystem of SRR9206027.asm1 (Gibbons-Lab/2021_microbiome_course_data), a genome-scale metabolic model of an organism or community that the file does not name. It holds 200 reactions and 85 genes.
The model file names no subsystems; reactions are grouped by the subsystem or pathway that their identifiers have in BiGG, VMH, KEGG or MetaCyc, so a group may be only a fragment of its pathway.

108. Phosphatidylethanolamine transport via ABC system (n-C14:0, periplasm)
   ATP [cytosol] + H2O [cytosol] + Phosphatidylethanolamine (ditetradecanoyl, n-C14:0) [cytosol] => ADP [cytosol] + H+ [cytosol] + Phosphatidylethanolamine (ditetradecanoyl, n-C14:0) [periplasm] + Phosphate [cytosol]
   Genes: k141_120_75

109. Phosphatidylethanolamine transport via ABC system (n-C14:1, periplasm)
   ATP [cytosol] + H2O [cytosol] + Phosphatidylethanolamine (ditetradec-7-enoyl, n-C14:1) [cytosol] => ADP [cytosol] + H+ [cytosol] + Phosphatidylethanolamine (ditetradec-7-enoyl, n-C14:1) [periplasm] + Phosphate [cytosol]
   Genes: k141_120_75

110. Phosphatidylethanolamine transport via ABC system (n-C16:0, periplasm)
   ATP [cytosol] + H2O [cytosol] + Phosphatidylethanolamine (dihexadecanoyl, n-C16:0) [cytosol] => ADP [cytosol] + H+ [cytosol] + Phosphatidylethanolamine (dihexadecanoyl, n-C16:0) [periplasm] + Phosphate [cytosol]
   Genes: k141_120_75

111. Phosphatidylethanolamine transport via ABC system (n-C16:1, periplasm)
   ATP [cytosol] + H2O [cytosol] + Phosphatidylethanolamine (dihexadec-9enoyl, n-C16:1) [cytosol] => ADP [cytosol] + H+ [cytosol] + Phosphatidylethanolamine (dihexadec-9enoyl, n-C16:1) [periplasm] + Phosphate [cytosol]
   Genes: k141_120_75

112. Phosphatidylethanolamine transport via ABC system (n-C18:0, periplasm)
   ATP [cytosol] + H2O [cytosol] + Phosphatidylethanolamine (dioctadecanoyl, n-C18:0) [cytosol] => ADP [cytosol] + H+ [cytosol] + Phosphatidylethanolamine (dioctadecanoyl, n-C18:0) [periplasm] + Phosphate [cytosol]
   Genes: k141_120_75

113. Phosphatidylethanolamine transport via ABC system (n-C18:1, periplasm)
   ATP [cytosol] + H2O [cytosol] + Phosphatidylethanolamine (dioctadec-11-enoyl, n-C18:1) [cytosol] => ADP [cytosol] + H+ [cytosol] + Phosphatidylethanolamine (dioctadec-11-enoyl, n-C18:1) [periplasm] + Phosphate [cytosol]
   Genes: k141_120_75

114. Phosphatidylglycerol transport via ABC system (n-C12:0, periplasm)
   ATP [cytosol] + H2O [cytosol] + Phosphatidylglycerol (didodecanoyl, n-C12:0) [cytosol] => ADP [cytosol] + H+ [cytosol] + Phosphatidylglycerol (didodecanoyl, n-C12:0) [periplasm] + Phosphate [cytosol]
   Genes: k141_120_75

115. Phosphatidylglycerol transport via ABC system (n-C14:0, periplasm)
   ATP [cytosol] + H2O [cytosol] + Phosphatidylglycerol (ditetradecanoyl, n-C14:0) [cytosol] => ADP [cytosol] + H+ [cytosol] + Phosphatidylglycerol (ditetradecanoyl, n-C14:0) [periplasm] + Phosphate [cytosol]
   Genes: k141_120_75

116. Phosphatidylglycerol transport via ABC system (n-C14:1, periplasm)
   ATP [cytosol] + H2O [cytosol] + Phosphatidylglycerol (ditetradec-7-enoyl, n-C14:1) [cytosol] => ADP [cytosol] + H+ [cytosol] + Phosphatidylglycerol (ditetradec-7-enoyl, n-C14:1) [periplasm] + Phosphate [cytosol]
   Genes: k141_120_75

117. Phosphatidylglycerol transport via ABC system (n-C16:0, periplasm)
   ATP [cytosol] + H2O [cytosol] + Phosphatidylglycerol (dihexadecanoyl, n-C16:0) [cytosol] => ADP [cytosol] + H+ [cytosol] + Phosphatidylglycerol (dihexadecanoyl, n-C16:0) [periplasm] + Phosphate [cytosol]
   Genes: k141_120_75

118. Phosphatidylglycerol transport via ABC system (n-C16:1, periplasm)
   ATP [cytosol] + H2O [cytosol] + Phosphatidylglycerol (dihexadec-9-enoyl, n-C16:1) [cytosol] => ADP [cytosol] + H+ [cytosol] + Phosphatidylglycerol (dihexadec-9-enoyl, n-C16:1) [periplasm] + Phosphate [cytosol]
   Genes: k141_120_75

119. Phosphatidylglycerol transport via ABC system (n-C18:0, periplasm)
   ATP [cytosol] + H2O [cytosol] + Phosphatidylglycerol (dioctadecanoyl, n-C18:0) [cytosol] => ADP [cytosol] + H+ [cytosol] + Phosphatidylglycerol (dioctadecanoyl, n-C18:0) [periplasm] + Phosphate [cytosol]
   Genes: k141_120_75

120. Phosphatidylglycerol transport via ABC system (n-C18:1, periplasm)
   ATP [cytosol] + H2O [cytosol] + Phosphatidylglycerol (dioctadec-11-enoyl, n-C18:1) [cytosol] => ADP [cytosol] + H+ [cytosol] + Phosphatidylglycerol (dioctadec-11-enoyl, n-C18:1) [periplasm] + Phosphate [cytosol]
   Genes: k141_120_75

121. Phosphatidylglycerophosphate transport via ABC system (n-C12:0, periplasm)
   ATP [cytosol] + H2O [cytosol] + Phosphatidylglycerophosphate (didodecanoyl, n-C12:0) [cytosol] => ADP [cytosol] + H+ [cytosol] + Phosphatidylglycerophosphate (didodecanoyl, n-C12:0) [periplasm] + Phosphate [cytosol]
   Genes: k141_120_75

122. Phosphatidylglycerophosphate transport via ABC system (n-C14:0, periplasm)
   ATP [cytosol] + H2O [cytosol] + Phosphatidylglycerophosphate (ditetradecanoyl, n-C14:0) [cytosol] => ADP [cytosol] + H+ [cytosol] + Phosphatidylglycerophosphate (ditetradecanoyl, n-C14:0) [periplasm] + Phosphate [cytosol]
   Genes: k141_120_75

123. Phosphatidylglycerophosphate transport via ABC system (n-C14:1, periplasm)
   ATP [cytosol] + H2O [cytosol] + Phosphatidylglycerophosphate (ditetradec-7-enoyl, n-C14:1) [cytosol] => ADP [cytosol] + H+ [cytosol] + Phosphatidylglycerophosphate (ditetradec-7-enoyl, n-C14:1) [periplasm] + Phosphate [cytosol]
   Genes: k141_120_75

124. Phosphatidylglycerophosphate transport via ABC system (n-C16:0, periplasm)
   ATP [cytosol] + H2O [cytosol] + Phosphatidylglycerophosphate (dihexadecanoyl, n-C16:0) [cytosol] => ADP [cytosol] + H+ [cytosol] + Phosphatidylglycerophosphate (dihexadecanoyl, n-C16:0) [periplasm] + Phosphate [cytosol]
   Genes: k141_120_75

125. Phosphatidylglycerophosphate transport via ABC system (n-C16:1, periplasm)
   ATP [cytosol] + H2O [cytosol] + Phosphatidylglycerophosphate (dihexadec-9-enoyl, n-C16:1) [cytosol] => ADP [cytosol] + H+ [cytosol] + Phosphatidylglycerophosphate (dihexadec-9-enoyl, n-C16:1) [periplasm] + Phosphate [cytosol]
   Genes: k141_120_75

126. Phosphatidylglycerophosphate transport via ABC system (n-C18:0, periplasm)
   ATP [cytosol] + H2O [cytosol] + Phosphatidylglycerophosphate (dioctadecanoyl, n-C18:0) [cytosol] => ADP [cytosol] + H+ [cytosol] + Phosphatidylglycerophosphate (dioctadecanoyl, n-C18:0) [periplasm] + Phosphate [cytosol]
   Genes: k141_120_75

127. Phosphatidylglycerophosphate transport via ABC system (n-C18:1, periplasm)
   ATP [cytosol] + H2O [cytosol] + Phosphatidylglycerophosphate (dioctadec-11-enoyl, n-C18:1) [cytosol] => ADP [cytosol] + H+ [cytosol] + Phosphatidylglycerophosphate (dioctadec-11-enoyl, n-C18:1) [periplasm] + Phosphate [cytosol]
   Genes: k141_120_75

128. Phosphate transport in via three Na+ symporter (periplasm)
   3 Sodium [periplasm] + Phosphate [periplasm] => 3 Sodium [cytosol] + Phosphate [cytosol]
   Genes: k141_96_111

129. Inorganic diphosphatase (one proton translocation) (periplasm), EC 3.6.1.1
   H2O [cytosol] + Diphosphate [cytosol] => H+ [periplasm] + 2 Phosphate [cytosol]
   Genes: k141_120_105

130. Propanol transport in via proton symport (periplasm)
   H+ [periplasm] + 1-Propanol [periplasm] => H+ [cytosol] + 1-Propanol [cytosol]

131. L-Prolinylglycine (Pro-Gly) transport via ABC system (periplasm)
   ATP [cytosol] + H2O [cytosol] + L-Prolinylglycine [periplasm] => ADP [cytosol] + H+ [cytosol] + Phosphate [cytosol] + L-Prolinylglycine [cytosol]
   Genes: k141_98_300

132. L-proline transport via ABC system (periplasm)
   ATP [cytosol] + H2O [cytosol] + L-Proline [periplasm] => ADP [cytosol] + H+ [cytosol] + Phosphate [cytosol] + L-Proline [cytosol]
   Genes: k141_131_9 or k141_81_10 or k141_96_77 or (k141_131_10 and k141_131_9)

133. Putrescine transport via ABC system (periplasm), EC 3.6.3.31
   ATP [cytosol] + H2O [cytosol] + Putrescine [periplasm] => ADP [cytosol] + H+ [cytosol] + Phosphate [cytosol] + Putrescine [cytosol]
   Genes: k141_93_11 or k141_93_13 or (k141_131_200 and k141_93_13) or (k141_93_11 and k141_93_12) or (k141_93_11 and k141_93_13) or (k141_120_99 and k141_93_12 and k141_93_13) or (k141_131_200 and k141_93_12 and k141_93_13) or (k141_93_11 and k141_93_12 and k141_93_13)

134. P methyltoluene passive diffusion
   P-methyltoluene [periplasm] => P-methyltoluene [cytosol]

135. R 3 Hydroxyphenyl acid transport diffusion C50   periplasm
   3 Hydroxy 5 phenylpentanoic acic [periplasm] <=> 3 Hydroxy 5 phenylpentanoic acic [cytosol]

136. R 3 Hydroxyphenyl acid transport diffusion C60   periplasm
   3 Hydroxy 6 phenylhexanoic acid [periplasm] <=> 3 Hydroxy 6 phenylhexanoic acid [cytosol]

137. D-ribose transport via ABC system (periplasm), EC 3.6.3.17
   ATP [cytosol] + H2O [cytosol] + D-Ribose [periplasm] => ADP [cytosol] + H+ [cytosol] + Phosphate [cytosol] + D-Ribose [cytosol]
   Genes: k141_25_155 or k141_59_56

138. L-rhamnose transport via proton symport (periplasm)
   H+ [periplasm] + L-Rhamnose [periplasm] => H+ [cytosol] + L-Rhamnose [cytosol]
   Genes: k141_162_233

139. Salmochelin S4 transport via ABC system periplasm
   ATP [cytosol] + H2O [cytosol] + Salmochelin-S4 [cytosol] => ADP [cytosol] + H+ [cytosol] + Phosphate [cytosol] + Salmochelin-S4 [periplasm]
   Genes: k141_120_75

140. Sulfite transport via ABC system (periplasm)
   ATP [cytosol] + H2O [cytosol] + Sulfite [periplasm] => ADP [cytosol] + H+ [cytosol] + Phosphate [cytosol] + Sulfite [cytosol]
   Genes: k141_131_200 or k141_143_4

141. Sulfate transport via sodium symport
   Sodium [periplasm] + Sulfate [periplasm] => Sodium [cytosol] + Sulfate [cytosol]
   Genes: k141_161_28

142. D-tartrate transport via proton symport (3 H) (periplasm)
   3 H+ [periplasm] + D-tartrate [periplasm] => 3 H+ [cytosol] + D-tartrate [cytosol]
   Genes: k141_19_85

143. Thymidine transport in via proton symport (periplasm)
   H+ [periplasm] + Thymidine [periplasm] => H+ [cytosol] + Thymidine [cytosol]
   Genes: k141_21_21

144. L-threonine transport via ABC system (periplasm)
   ATP [cytosol] + H2O [cytosol] + L-Threonine [periplasm] => ADP [cytosol] + H+ [cytosol] + Phosphate [cytosol] + L-Threonine [cytosol]
   Genes: k141_143_2 or (k141_143_2 and k141_59_56)

145. Trinitrotoluene transport via diffusion  periplasm to cytosol  irreversible
   2 4 6 Trinitrotoluene [periplasm] => 2 4 6 Trinitrotoluene [cytosol]

146. Toluene transport via diffusion
   Toluene [periplasm] => Toluene [cytosol]

147. Trehalose transport via PEP:Pyr PTS (periplasm), EC 2.7.1.69
   Phosphoenolpyruvate [cytosol] + Trehalose [periplasm] => Pyruvate [cytosol] + Alpha,alpha'-Trehalose 6-phosphate [cytosol]
   Genes: k141_44_8

148. Tetracycline transport
   H+ [periplasm] + Tetracycline [periplasm] => H+ [cytosol] + Tetracycline [cytosol]

149. Urea transport via facilitate diffusion (periplasm)
   Urea [periplasm] <=> Urea [cytosol]
   Genes: k141_24_45 or k141_50_40

150. Uridine transport in via proton symport (periplasm)
   H+ [periplasm] + Uridine [periplasm] => H+ [cytosol] + Uridine [cytosol]
   Genes: k141_21_21

151. L-valine transport via ABC system (periplasm)
   ATP [cytosol] + H2O [cytosol] + L-Valine [periplasm] => ADP [cytosol] + H+ [cytosol] + Phosphate [cytosol] + L-Valine [cytosol]
   Genes: k141_131_110 or k141_143_2 or k141_96_77 or (k141_143_2 and k141_59_56) or (k141_143_2 and k141_81_10)

152. Xanthine transport in via proton symport (periplasm)
   H+ [periplasm] + Xanthine [periplasm] => H+ [cytosol] + Xanthine [cytosol]
   Genes: k141_118_125 or k141_48_8

153. Xanthine reversible transport (periplasm)
   Xanthine [periplasm] <=> Xanthine [cytosol]

154. Xanthosine transport via proton symport (periplasm)
   H+ [periplasm] + Xanthosine [periplasm] => H+ [cytosol] + Xanthosine [cytosol]
   Genes: k141_21_21

155. D-xylose transport in via proton symport (periplasm)
   H+ [periplasm] + D-Xylose [periplasm] => H+ [cytosol] + D-Xylose [cytosol]
   Genes: k141_100_46 or k141_46_124

156. Autoinducer-2 ABC transporter
   ATP [cytosol] + H2O [cytosol] + (2R,4S)-2-methyl-2,3,3,4-tetrahydroxytetrahydrofuran [periplasm] => ADP [cytosol] + H+ [cytosol] + (2R,4S)-2-methyl-2,3,3,4-tetrahydroxytetrahydrofuran [cytosol] + Phosphate [cytosol]
   Genes: k141_59_56

157. Quorum signal AI-2 exporter
   (2R,4S)-2-methyl-2,3,3,4-tetrahydroxytetrahydrofuran [cytosol] => (2R,4S)-2-methyl-2,3,3,4-tetrahydroxytetrahydrofuran [periplasm]

158. L-alanine transport via ABC system (periplasm)
   L-Alanine [periplasm] + ATP [cytosol] + H2O [cytosol] => ADP [cytosol] + L-Alanine [cytosol] + H+ [cytosol] + Phosphate [cytosol]
   Genes: k141_143_2 or k141_81_10 or (k141_143_2 and k141_59_56)

159. L-alanine export via facilited diffusion
   L-Alanine [cytosol] => L-Alanine [periplasm]

160. L-alanine transport in via proton symport (periplasm)
   L-Alanine [periplasm] + H+ [periplasm] => L-Alanine [cytosol] + H+ [cytosol]
   Genes: k141_118_203

161. L-alanine transport in via sodium symport (periplasm)
   L-Alanine [periplasm] + Sodium [periplasm] => L-Alanine [cytosol] + Sodium [cytosol]
   Genes: k141_118_122

162. L-arabinose transport via ABC system (periplasm), EC 3.6.3.17
   L-Arabinose [periplasm] + ATP [cytosol] + H2O [cytosol] => ADP [cytosol] + L-Arabinose [cytosol] + H+ [cytosol] + Phosphate [cytosol]
   Genes: k141_25_155

163. L-arabinose transport via proton antiport (periplasm)
   L-Arabinose [cytosol] + H+ [periplasm] => L-Arabinose [periplasm] + H+ [cytosol]
   Genes: k141_98_173 or k141_98_180

164. L-arabinose transport via proton symport (periplasm)
   L-Arabinose [periplasm] + H+ [periplasm] => L-Arabinose [cytosol] + H+ [cytosol]
   Genes: k141_28_1

165. Arsenate reversible transport via symport (periplasm)
   Arsenate [periplasm] + H+ [periplasm] => Arsenate [cytosol] + H+ [cytosol]
   Genes: k141_103_80

166. Arsenate transporter via sodium antiport (periplasm)
   Arsenate [cytosol] + Sodium [periplasm] => Arsenate [periplasm] + Sodium [cytosol]
   Genes: k141_19_87

167. Lysine/Cadaverine antiporter (periplasm)
   1,5-Diaminopentane [cytosol] + H+ [periplasm] + L-Lysine [periplasm] => 1,5-Diaminopentane [periplasm] + H+ [cytosol] + L-Lysine [cytosol]

168. L-lysine transport out via proton antiport (cytoplasm to periplasm)
   H+ [periplasm] + L-Lysine [cytosol] => H+ [cytosol] + L-Lysine [periplasm]
   Genes: k141_123_28

169. Cadmium (Cd+2) transport out via proton antiport (periplasm)
   Cadmium [cytosol] + H+ [periplasm] + Potassium [periplasm] => Cadmium [periplasm] + H+ [cytosol] + Potassium [cytosol]
   Genes: k141_132_261 or (k141_25_153 and k141_48_14)

170. Ammonium transport out via K+ antiport (periplasm)
   Potassium [cytosol] + Ammonium [periplasm] => Potassium [periplasm] + Ammonium [cytosol]
   Genes: k141_161_21

171. Cobalt transport out via proton antiporter (periplasm)
   Co2+ [cytosol] + H+ [periplasm] + Potassium [periplasm] => Co2+ [periplasm] + H+ [cytosol] + Potassium [cytosol]
   Genes: k141_132_261 or (k141_25_153 and k141_48_14)

172. Iron(II) transport out via antiport (periplasm)
   Fe2+ [cytosol] + H+ [periplasm] + Potassium [periplasm] => Fe2+ [periplasm] + H+ [cytosol] + Potassium [cytosol]
   Genes: k141_132_261 or (k141_25_153 and k141_48_14)

173. Iron (II) transport via ABC system (GTP) (periplasm)
   Fe2+ [periplasm] + GTP [cytosol] + H2O [cytosol] => Fe2+ [cytosol] + GDP [cytosol] + H+ [cytosol] + Phosphate [cytosol]
   Genes: k141_131_156

174. H+/K+ gastric/non-gastric P-ATPase and ABC ATPase (periplasm), EC 3.6.3.10, 3.6.3.12
   ATP [cytosol] + H2O [cytosol] + Potassium [periplasm] => ADP [cytosol] + H+ [periplasm] + Potassium [cytosol] + Phosphate [cytosol]
   Genes: k141_113_2 and k141_113_3 and k141_113_4

175. Nickel transport out via antiport (periplasm)
   H+ [periplasm] + Potassium [periplasm] + Nickel [cytosol] => H+ [cytosol] + Potassium [cytosol] + Nickel [periplasm]
   Genes: k141_132_261 or (k141_25_153 and k141_48_14)

176. Zinc transport out via antiport (periplasm)
   H+ [periplasm] + Potassium [periplasm] + Zinc [cytosol] => H+ [cytosol] + Potassium [cytosol] + Zinc [periplasm]
   Genes: k141_132_261 or (k141_25_153 and k141_48_14)

177. Chromate transport via ABC system (periplasm)
   ATP [cytosol] + Chromate [periplasm] + H2O [cytosol] => ADP [cytosol] + Chromate [cytosol] + H+ [cytosol] + Phosphate [cytosol]
   Genes: k141_131_200 or k141_143_4

178. Chromate transport out via proton antiport (cytoplasm to periplasm)
   Chromate [cytosol] + H+ [periplasm] => Chromate [periplasm] + H+ [cytosol]
   Genes: k141_131_32 and k141_19_36

179. L-cysteine export via ABC system (cytoplasm to periplasm), EC 3.6.3.21
   ATP [cytosol] + L-Cysteine [cytosol] + H2O [cytosol] => ADP [cytosol] + L-Cysteine [periplasm] + H+ [cytosol] + Phosphate [cytosol]
   Genes: k141_161_60 or k141_25_19

180. L-cysteine uptake via ABC system (periplasm), EC 3.6.3.21
   ATP [cytosol] + L-Cysteine [periplasm] + H2O [cytosol] => ADP [cytosol] + L-Cysteine [cytosol] + H+ [cytosol] + Phosphate [cytosol]
   Genes: k141_120_99

181. D-arabinose transport via proton symport (periplasm)
   D Arabinose [periplasm] + H+ [periplasm] => D Arabinose [cytosol] + H+ [cytosol]
   Genes: k141_28_1

182. D-arabinose transport via proton antiport (periplasm)
   D Arabinose [cytosol] + H+ [periplasm] => D Arabinose [periplasm] + H+ [cytosol]
   Genes: k141_98_173 or k141_98_180

183. Glycine betaine transport via ABC system (periplasm)
   ATP [cytosol] + Glycine betaine [periplasm] + H2O [cytosol] => ADP [cytosol] + Glycine betaine [cytosol] + H+ [cytosol] + Phosphate [cytosol]
   Genes: k141_131_9 or (k141_131_10 and k141_131_9) or (k141_131_10 and k141_131_11 and k141_131_9)

184. Glycine betaine transport via proton antiport (periplasm)
   Glycine betaine [cytosol] + H+ [periplasm] => Glycine betaine [periplasm] + H+ [cytosol]

185. Glycine transport in via sodium symport (periplasm)
   Glycine [periplasm] + Sodium [periplasm] => Glycine [cytosol] + Sodium [cytosol]
   Genes: k141_118_122

186. Glycine transport via facillitated diffusion
   Glycine [cytosol] <=> Glycine [periplasm]
   Genes: k141_50_40

187. Guanosine transport in via proton symport (periplasm)
   Guanosine [periplasm] + H+ [periplasm] => Guanosine [cytosol] + H+ [cytosol]
   Genes: k141_21_21

188. Guanosine transport out via proton antiport (periplasm)
   Guanosine [cytosol] + H+ [periplasm] => Guanosine [periplasm] + H+ [cytosol]
   Genes: k141_99_54

189. Inosine transport in via proton symport (periplasm)
   H+ [periplasm] + Inosine [periplasm] => H+ [cytosol] + Inosine [cytosol]
   Genes: k141_21_21

190. Inosine transport out via proton antiport (perisplasm)
   H+ [periplasm] + Inosine [cytosol] => H+ [cytosol] + Inosine [periplasm]
   Genes: k141_99_54

191. Melibiose transport in via symport (periplasm)
   H+ [periplasm] + Melibiose [periplasm] => H+ [cytosol] + Melibiose [cytosol]
   Genes: k141_100_46 or k141_131_106

192. Melibiose transport in via antiport (periplasm)
   H+ [periplasm] + Melibiose [cytosol] => H+ [cytosol] + Melibiose [periplasm]
   Genes: k141_98_173 or k141_98_180

193. Manganese transport in via permease (no H+)
   Manganese [cytosol] => Manganese [periplasm]
   Genes: k141_103_3

194. Manganese (Mn+2) transport in via proton symport (periplasm)
   H+ [periplasm] + Manganese [periplasm] => H+ [cytosol] + Manganese [cytosol]
   Genes: k141_53_20 or k141_98_23

195. Protoheme transport via ABC system  periplasm to cytosol
   ATP [cytosol] + H2O [cytosol] + Protoheme [periplasm] => ADP [cytosol] + H+ [cytosol] + Protoheme [cytosol] + Phosphate [cytosol]
   Genes: k141_39_21 and k141_81_156

196. Protoheme transport via ABC system (periplasm), EC 3.6.3.41
   ATP [cytosol] + H2O [cytosol] + Protoheme [cytosol] => ADP [cytosol] + H+ [cytosol] + Protoheme [periplasm] + Phosphate [cytosol]
   Genes: k141_131_110

197. Spermidine transport via ABC system (periplasm), EC 3.6.3.31
   ATP [cytosol] + H2O [cytosol] + Spermidine [periplasm] => ADP [cytosol] + H+ [cytosol] + Phosphate [cytosol] + Spermidine [cytosol]
   Genes: k141_93_11 or (k141_93_11 and k141_93_12) or (k141_93_11 and k141_93_12 and k141_93_13)

198. Spermidine transport out via proton antiport (periplasm)
   H+ [periplasm] + Spermidine [cytosol] => H+ [cytosol] + Spermidine [periplasm]

199. Uracil transport in via proton symport (periplasm)
   H+ [periplasm] + Uracil [periplasm] => H+ [cytosol] + Uracil [cytosol]
   Genes: k141_118_125 or k141_48_8

200. Uracil export via facillitated diffusion (periplasm)
   Uracil [cytosol] => Uracil [periplasm]